Reactions with no subsystem in Thermomonospora curvata (strain ATCC 19995 / DSM 43183 / JCM 3096 / NCIMB 10081) (part 4 of 5)
Subsystem of Path2Models BMID000000141513, a genome-scale metabolic model of Thermomonospora curvata (strain ATCC 19995 / DSM 43183 / JCM 3096 / NCIMB 10081). It holds 707 reactions and 615 genes.

- H(+) + NADH(2-) + a [lipoyl-carrier protein] N6-lipoyl-L-lysine <=> a [lipoyl-carrier protein] N6-dihydrolipoyl-L-lysine + NAD(+) in the intracellular. MNXR61473_i (EC 1.8.1.4), encoded by MetaCyc_GHHD_3146_MONOMER or MetaCyc_GHHD_3878_MONOMER.
- H(+) + NADH(2-) + lipoamide <=> (R)-dihydrolipoamide + NAD(+) in the intracellular. Dihydrolipoamide:NAD+ oxidoreductase (EC 1.8.1.4), encoded by MetaCyc_GHHD_3146_MONOMER or MetaCyc_GHHD_3878_MONOMER.
- H(+) + NADH(2-) + 2D-2,3,5/4,6-pentahydroxycyclohexanone <=> myo-inositol + NAD(+) in the intracellular. MNXR37199_i (EC 1.1.1.18), no gene assigned.
- pyruvate + 2-Hydroxyethyl-ThPP <=> H(+) + 2-acetyllactate + Thiamine diphosphate in the intracellular. 2-Acetolactate pyruvate-lyase (carboxylating) (EC 2.2.1.6), encoded by Tcur_0107 or Tcur_0450 or Tcur_3553 or Tcur_3554.
- H(+) + AMP + Thiamine diphosphate <=> ATP + thiamine(1+) in the intracellular. MNXR57101_i (EC 2.7.6.2), encoded by MetaCyc_GHHD_2219_MONOMER.
- H2O + thiamine(1+) monophosphate(2-) <=> thiamine(1+) + phosphate in the intracellular. MNXR5047_i (EC 3.1.3.2), no gene assigned.
- precorrin-6B + S-adenosyl-L-methionine <=> precorrin-7: C44H52N4O14 + S-adenosyl-L-homocysteine + CO(2) + 3 H(+) in the intracellular. RXN-13824, encoded by MetaCyc_GHHD_1339_MONOMER.
- H(+) + S-adenosyl-L-homocysteine + a [protein]-N5-methyl-L-glutamine <=> S-adenosyl-L-methionine + a [protein]-L-glutamine in the intracellular. MNXR24116_i, encoded by MetaCyc_GHHD_3994_MONOMER.
- 3 H(+) + 5'-deoxyadenosine + formate + L-methionine zwitterion + 4-amino-2-methyl-5-phosphonatomethylpyrimidine(2-) + carbon monoxide <=> S-adenosyl-L-methionine + 5-amino-1-(5-phosphonato-D-ribosyl)imidazol-3-ium in the intracellular. MNXR57577_i (EC 4.1.99.17), encoded by MetaCyc_GHHD_2487_MONOMER.
- H(+) + S-adenosyl-L-homocysteine + N1-methylguanine9 in tRNA <=> guanine9 in tRNA + S-adenosyl-L-methionine in the intracellular. MNXR57541_i (EC 2.1.1.221), encoded by MetaCyc_GHHD_3476_MONOMER.
- H(+) + S-adenosyl-L-homocysteine + N1-methylguanine37 in tRNA <=> guanine37 in tRNA + S-adenosyl-L-methionine in the intracellular. MNXR57540_i (EC 2.1.1.228), encoded by MetaCyc_GHHD_3476_MONOMER.
- S-adenosyl-L-homocysteine + a methylated methyl acceptor <=> S-adenosyl-L-methionine + a demethylated methyl acceptor in the intracellular. MNXR49698_i (EC 2.1.1.-), no gene assigned.
- H(+) + N1-methylguanine745 in 23S rRNA + S-adenosyl-L-homocysteine <=> guanine745 in 23S rRNA + S-adenosyl-L-methionine in the intracellular. MNXR57397_i (EC 2.1.1.187), encoded by MetaCyc_GHHD_2689_MONOMER.
- precorrin-7: C44H52N4O14 + S-adenosyl-L-methionine <=> precorrin-8X(7-) + S-adenosyl-L-homocysteine + 2 H(+) in the intracellular. RXN-13826, encoded by MetaCyc_GHHD_1339_MONOMER.
- S-adenosyl-L-homocysteine + malonyl-CoA methyl ester <=> S-adenosyl-L-methionine + malonyl-CoA in the intracellular. MNXR62389_i (EC 2.1.1.197), no gene assigned.
- H(+) + a dodecanoyl-[acp] + malonyl-CoA <=> CoA + CO(2) + a 3-oxo-myristoyl-[acp] in the intracellular. MNXR63796_i (EC 2.3.1.41), encoded by MetaCyc_GHHD_222_MONOMER or MetaCyc_GHHD_1700_MONOMER or MetaCyc_GHHD_2825_MONOMER or MetaCyc_GHHD_2826_MONOMER or MetaCyc_GHHD_2835_MONOMER or MetaCyc_GHHD_2131_MONOMER.
- 2 H(+) + 2-oxoglutarate + dioxygen <=> 3 CO(2) + H2O + ethene in the intracellular. 2-oxoglutarate:oxygen oxidoreductase (decarboxylating, ethylene-forming) (EC 1.13.12.19), no gene assigned.
- H(+) + N(omega)-hydroxyarginine + CO(2) + succinate(2-) <=> 2-oxoglutarate + dioxygen + L-argininium(1+) in the intracellular. MNXR9564_i (EC 1.14.11.34), no gene assigned.
- 2-oxoglutarate + L-lysinium(1+) <=> allysine zwitterion + L-glutamate in the intracellular. L-Lysine:2-oxoglutarate 6-aminotransferase (EC 2.6.1.36), no gene assigned.
- D-threo-isocitrate(3-) + NADP(+) <=> CO(2) + 2-oxoglutarate + NADPH in the intracellular. MNXR3069_i (EC 1.1.1.42), encoded by MetaCyc_GHHD_4276_MONOMER.
- H(+) + 2-oxoglutarate <=> CO(2) + 4-oxobutanoate in the intracellular. 2-Oxoglutarate carboxy-lyase (EC 4.1.1.71), encoded by MetaCyc_GHHD_2449_MONOMER.
- a cis-delta7-C26:1-[acp] + a malonyl-[acp] <=> a cis-delta9-3-oxo-C28:1-[acp] + CO(2) + holo-[acyl-carrier protein] in the intracellular. MNXR64033_i (EC 2.3.1.41), encoded by MetaCyc_GHHD_222_MONOMER or MetaCyc_GHHD_1700_MONOMER or MetaCyc_GHHD_2825_MONOMER or MetaCyc_GHHD_2826_MONOMER or MetaCyc_GHHD_2835_MONOMER.
- holo-[acyl-carrier protein] + a [glycine-cleavage complex H protein] N6-octanoyl-L-lysine <=> an octanoyl-[acp] + glycine cleavage system lipoyl carrier in the intracellular. MNXR62757_i (EC 2.3.1.181), encoded by MetaCyc_GHHD_3150_MONOMER.
- H2O + a palmitoyl-[acp] <=> H(+) + palmitate + holo-[acyl-carrier protein] in the intracellular. MNXR37887_i (EC 3.1.2.14), encoded by MetaCyc_GHHD_1927_MONOMER.
- H(+) + H2O + dioxygen + L-argininium(1+) <=> H(+) + 5-guanidino-2-oxopentanoate + NH4(+) + hydrogen peroxide in the intracellular. MNXR20142_i (EC 1.4.3.2), encoded by MetaCyc_GHHD_3257_MONOMER.
- N-acetylmuramoyl-L-alanyl-D-isoglutaminyl-N-(β-D-asparatyl)-L-lysyl-D-alanine-diphosphoundecaprenyl-N-acetylglucosamine + NH4(+) <=> N-acetylmuramoyl-L-alanyl-D-isoglutaminyl-N-(β-D-asparaginyl)-L-lysyl-D-alanine-diphosphoundecaprenyl-N-acetylglucosamine + H2O in the intracellular. MNXR21402_i, no gene assigned.
- H(+) + a peptidoglycan dimer (tetrapeptide) + Undecaprenyl diphosphate <=> 2 N-acetylmuramoyl-L-alanyl-D-isoglutaminyl-N-(β-D-asparaginyl)-L-lysyl-D-alanine-diphosphoundecaprenyl-N-acetylglucosamine in the intracellular. MNXR62355_i (EC 2.4.1.129), encoded by MetaCyc_GHHD_2986_MONOMER or MetaCyc_GHHD_4994_MONOMER or MetaCyc_GHHD_5031_MONOMER.
- H(+) + N-acetylmuramoyl-L-alanyl-D-glutamyl-L-lysyl-D-alanine-diphosphoundecaprenyl-N-acetylglucosamine + NH4(+) <=> H(+) + N-acetylmuramoyl-L-alanyl-D-isoglutaminyl-L-lysyl-D-alanyl-diphosphoundecaprenyl-N-acetylglucosamine + H2O in the intracellular. MNXR21404_i, no gene assigned.
- H(+) + N-acetylmuramoyl-L-alanyl-D-isoglutaminyl-N-(β-D-asparatyl)-L-lysyl-D-alanine-diphosphoundecaprenyl-N-acetylglucosamine + ADP + phosphate <=> N-acetylmuramoyl-L-alanyl-D-isoglutaminyl-L-lysyl-D-alanyl-diphosphoundecaprenyl-N-acetylglucosamine + ATP + D-aspartate(1-) in the intracellular. MNXR21403_i (EC 6.3.1.12), no gene assigned.
- 2 H(+) + H2O + dioxygen + 4-Imidazolone-5-propanoate <=> NH4(+) + formate + 4-oxoglutaramate in the intracellular. MNXR63351_i, no gene assigned.
- H2O + formyl-L-methionyl peptide <=> H(+) + formate + methionyl peptide in the intracellular. Formyl-L-methionyl peptide amidohydrolase (EC 3.5.1.88), encoded by MetaCyc_GHHD_594_MONOMER or MetaCyc_GHHD_3055_MONOMER.
- H(+) + N(2)-formyl-N(1)-(5-phospho-D-ribosyl)glycinamide(2-) + ADP + phosphate <=> ATP + formate + N(1)-(5-phospho-D-ribosyl)glycinamide(1-) in the intracellular. glycinamide ribonucleotide transformylase (EC 2.1.2.-), encoded by MetaCyc_GHHD_4282_MONOMER.
- H2O + GTP <=> H(+) + formate + 7,8-dihydroneopterin 3'-triphosphate(4-) in the intracellular. GTP 7,8-8,9-dihydrolase (EC 3.5.4.16), encoded by MetaCyc_GHHD_4574_MONOMER.
- H2O + formyl-isoglutamine <=> formate + L-isoglutamine in the intracellular. MNXR22864_i, no gene assigned.
- H(+) + formate + mycothiol <=> S-formylmycothiol + H2O in the intracellular. MNXR3633_i, no gene assigned.
- H(+) + NH4(+) <=> NH4(+) in the intracellular. MNXR24226_i, no gene assigned.
- 4 H(+) + H2O + 4 porphobilinogen(1-) <=> 4 H(+) + 4 NH4(+) + hydroxymethylbilane in the intracellular. MNXR37222_i (EC 2.5.1.61), encoded by MetaCyc_GHHD_4509_MONOMER.
- H2O + uroporphyrinogen III(8-) <=> hydroxymethylbilane in the intracellular. MNXR32575_i (EC 4.2.1.75), encoded by MetaCyc_GHHD_2457_MONOMER.
- H2O + an L-amino acid + dioxygen <=> NH4(+) + hydrogen peroxide + a 2-oxocarboxylate in the intracellular. L-Amino-acid:oxygen oxidoreductase (deaminating) (EC 1.4.3.1, 1.4.3.11, 1.4.3.2, 1.4.3.3, 1.4.3.7), encoded by MetaCyc_GHHD_3257_MONOMER.
- L-ornithinium(1+) + a 2-oxocarboxylate <=> L-glutamic 5-semialdehyde zwitterion + an L-amino acid in the intracellular. L-Ornithine:2-oxo-acid aminotransferase (EC 2.6.1.13), encoded by MetaCyc_GHHD_1155_MONOMER.
- 5-L-glutamyl amino acid + a peptide <=> a (5-L-glutamyl)-L-peptide + an L-amino acid in the intracellular. MNXR61958_i (EC 2.3.2.2), encoded by MetaCyc_GHHD_3190_MONOMER.
- H2O + a peptide <=> an L-amino acid + a peptide in the intracellular. MNXR61739_i (EC 3.4.11.1, 3.4.11.14, 3.4.11.16, 3.4.11.9, 3.4.16.5, 3.4.17.1, 3.4.17.18, 3.4.17.19), encoded by MetaCyc_GHHD_1200_MONOMER or MetaCyc_GHHD_3145_MONOMER.
- protein polypeptide chain <=> a peptide in the intracellular. MNXR61742_i (EC 3.4.11.15, 3.4.11.20, 3.4.11.21, 3.4.11.3, 3.4.11.6, 3.4.18.1, 3.4.21.-, 3.4.21.1, 3.4.21.10, 3.4.21.100, 3.4.21.102, 3.4.21.103, 3.4.21.106, 3.4.21.107, 3.4.21.108, 3.4.21.109, 3.4.21.112, 3.4.21.117, 3.4.21.118, 3.4.21.12, 3.4.21.19, 3.4.21.2, 3.4.21.20, 3.4.21.25, 3.4.21.26, 3.4.21.3, 3.4.21.34, 3.4.21.35, 3.4.21.36, 3.4.21.37, 3.4.21.39, 3.4.21.4, 3.4.21.48, 3.4.21.49, 3.4.21.50, 3.4.21.53, 3.4.21.57, 3.4.21.59, 3.4.21.61, 3.4.21.62, 3.4.21.63, 3.4.21.64, 3.4.21.65, 3.4.21.66, 3.4.21.67, 3.4.21.70, 3.4.21.71, 3.4.21.76, 3.4.21.78, 3.4.21.79, 3.4.21.80, 3.4.21.81, 3.4.21.82, 3.4.21.90, 3.4.21.91, 3.4.21.92, 3.4.21.93, 3.4.21.94, 3.4.21.96, 3.4.21.97, 3.4.21.99, 3.4.22.1, 3.4.22.10, 3.4.22.15, 3.4.22.16, 3.4.22.2, 3.4.22.25, 3.4.22.27, 3.4.22.3, 3.4.22.30, 3.4.22.31, 3.4.22.32, 3.4.22.33, 3.4.22.34, 3.4.22.35, 3.4.22.37, 3.4.22.38, 3.4.22.39, 3.4.22.41, 3.4.22.42, 3.4.22.43, 3.4.22.44, 3.4.22.46, 3.4.22.47, 3.4.22.48, 3.4.22.50, 3.4.22.51, 3.4.22.52, 3.4.22.6, 3.4.22.67, 3.4.22.7, 3.4.22.8, 3.4.23.1, 3.4.23.12, 3.4.23.16, 3.4.23.18, 3.4.23.19, 3.4.23.2, 3.4.23.20, 3.4.23.21, 3.4.23.22, 3.4.23.23, 3.4.23.24, 3.4.23.25, 3.4.23.26, 3.4.23.28, 3.4.23.29, 3.4.23.3, 3.4.23.30, 3.4.23.31, 3.4.23.32, 3.4.23.34, 3.4.23.40, 3.4.23.41, 3.4.23.42, 3.4.23.44, 3.4.23.47, 3.4.23.49, 3.4.23.5, 3.4.24.1, 3.4.24.11, 3.4.24.12, 3.4.24.15, 3.4.24.17, 3.4.24.18, 3.4.24.20, 3.4.24.21, 3.4.24.22, 3.4.24.23, 3.4.24.24, 3.4.24.25, 3.4.24.26, 3.4.24.27, 3.4.24.28, 3.4.24.29, 3.4.24.30, 3.4.24.31, 3.4.24.33, 3.4.24.34, 3.4.24.35, 3.4.24.36, 3.4.24.37, 3.4.24.38, 3.4.24.39, 3.4.24.40, 3.4.24.41, 3.4.24.42, 3.4.24.43, 3.4.24.44, 3.4.24.45, 3.4.24.46, 3.4.24.47, 3.4.24.48, 3.4.24.49, 3.4.24.50, 3.4.24.51, 3.4.24.52, 3.4.24.53, 3.4.24.54, 3.4.24.6, 3.4.24.60, 3.4.24.61, 3.4.24.62, 3.4.24.63, 3.4.24.65, 3.4.24.66, 3.4.24.67, 3.4.24.69, 3.4.24.72, 3.4.24.73, 3.4.24.74, 3.4.24.78, 3.4.24.81, 3.4.24.83, 3.4.24.85, 3.4.25.1, 5.3.4.1), encoded by MetaCyc_GHHD_1855_MONOMER or MetaCyc_GHHD_4070_MONOMER or MetaCyc_GHHD_3977_MONOMER or MetaCyc_GHHD_1555_MONOMER or MetaCyc_GHHD_1556_MONOMER or MetaCyc_GHHD_1362_MONOMER or MetaCyc_GHHD_1206_MONOMER.
- L-proline + a peptide <=> a L-prolyl peptide + H2O in the intracellular. MNXR61747_i (EC 3.4.11.5), encoded by MetaCyc_GHHD_2891_MONOMER.
- H2O + peptidoglycan <=> N-acetylmuramate + a peptide in the intracellular. MNXR61806_i (EC 3.4.24.32, 3.5.1.28), encoded by MetaCyc_GHHD_3229_MONOMER or MetaCyc_GHHD_3971_MONOMER or MetaCyc_GHHD_5021_MONOMER.
- H2O + a peptide with a leader sequence <=> a leader sequence + a peptide in the intracellular. MNXR61786_i (EC 3.4.21.89), encoded by MetaCyc_GHHD_3474_MONOMER.
- a mitochondrial preprotein including a mitochondrial targeting sequence <=> a processed mitochondrial protein + a peptide in the intracellular. MNXR61811_i (EC 3.4.24.64), encoded by MetaCyc_GHHD_3379_MONOMER.
- H2O + a protein with N-terminal methionine <=> L-methionine zwitterion + a peptide in the intracellular. MNXR61744_i (EC 3.4.11.18), encoded by MetaCyc_GHHD_3172_MONOMER or MetaCyc_GHHD_4446_MONOMER or MetaCyc_GHHD_4365_MONOMER.
- thioredoxin + a protein-L-methionine-(R)-S-oxide <=> thioredoxin disulfide + H2O + L-methionine zwitterion in the intracellular. MNXR61474_i (EC 1.8.4.12), encoded by MetaCyc_GHHD_1805_MONOMER.
- thioredoxin + a protein-L-methionine-(S)-S-oxide <=> thioredoxin disulfide + H2O + L-methionine zwitterion in the intracellular. MNXR63596_i (EC 1.8.4.11), encoded by MetaCyc_GHHD_4472_MONOMER.
- thioredoxin <=> thioredoxin disulfide + 2 e(-) in the intracellular. MNXR64198_i, no gene assigned.
- thioredoxin + ribonucleoside diphosphate <=> thioredoxin disulfide + H2O + 2'-deoxyribonucleoside diphosphate in the intracellular. 2'-Deoxyribonucleoside diphosphate:oxidized-thioredoxin 2'-oxidoreductase (EC 1.17.4.1), encoded by MetaCyc_GHHD_1617_MONOMER.
- thioredoxin + alkyl hydroperoxide <=> thioredoxin disulfide + H2O + a primary alcohol in the intracellular. MNXR63926_i (EC 1.11.1.15), encoded by MetaCyc_GHHD_1849_MONOMER or MetaCyc_GHHD_4310_MONOMER.
- [protein]-disulfide + H2O + a primary alcohol <=> alkyl hydroperoxide + 2 peptidyl-cysteine in the intracellular. MNXR61450_i (EC 1.11.1.15), encoded by MetaCyc_GHHD_1849_MONOMER or MetaCyc_GHHD_4310_MONOMER.
- H2O + a O-sialoglycoprotein <=> a peptide in the intracellular. MNXR61809_i (EC 3.4.24.57), encoded by MetaCyc_GHHD_4327_MONOMER.
- a peptide + a protein c-terminal S-farnesyl-L-cysteine <=> a protein S-farnesyl-L-cysteine in the intracellular. MNXR62447_i (EC 3.4.24.84), encoded by MetaCyc_GHHD_3128_MONOMER.
- H(+) + 2-iminoacetate + H2O <=> NH4(+) + glyoxylate in the intracellular. MNXR62931_i (EC 1.4.3.19), no gene assigned.
- L-4-hydroxy-2-keto-glutarate: C5H4O6 <=> glyoxylate + pyruvate in the intracellular. RXN-13990, encoded by MetaCyc_GHHD_1781_MONOMER.
- D-threo-isocitrate(3-) <=> succinate(2-) + glyoxylate in the intracellular. MNXR3074_i (EC 4.1.3.1), encoded by MetaCyc_GHHD_2537_MONOMER.
- H2O + sarcosine + dioxygen <=> hydrogen peroxide + methylammonium + glyoxylate in the intracellular. sarcosine:oxygen oxidoreductase (deaminating) (EC 1.4.3.19), encoded by MetaCyc_GHHD_3087_MONOMER.
- H2O + N-ethylglycine zwitterion + dioxygen <=> hydrogen peroxide + glyoxylate + ethylamine in the intracellular. N-ethylglycine:oxygen oxidoreductase (deaminating) (EC 1.4.3.19), encoded by MetaCyc_GHHD_3087_MONOMER.
- H(+) + succinate(2-) + cystathionine <=> L-cysteine zwitterion + O-succinyl-L-homoserinate(1-) in the intracellular. R02508 (EC 2.5.1.48), encoded by Tcur_1050.
- H(+) + L-cysteine zwitterion + a sulfur acceptor <=> L-alanine zwitterion + S-sulfanyl-[acceptor] in the intracellular. MNXR62633_i (EC 2.8.1.7), encoded by MetaCyc_GHHD_173_MONOMER.
- CoA + O-succinyl-L-homoserinate(1-) <=> L-homoserine zwitterion + succinyl-CoA in the intracellular. MNXR61980_i (EC 2.3.1.46), no gene assigned.
- ADP + phosphate + succinyl-CoA <=> CoA + succinate(2-) + ATP in the intracellular. MNXR64187_i (EC 6.2.1.5), encoded by MetaCyc_GHHD_4286_MONOMER or MetaCyc_GHHD_4287_MONOMER.
- H2O + (S)-2,3,4,5-tetrahydrodipicolinate(2-) + succinyl-CoA <=> CoA + L-2-succinylamino-6-oxoheptanedioate(3-) in the intracellular. MNXR64196_i (EC 2.3.1.117), encoded by MetaCyc_GHHD_1191_MONOMER.
- pyruvate + 3'-phospho-L-histidine <=> a [protein]-L-histidine + phosphoenolpyruvate in the intracellular. MNXR61613_i (EC 2.7.3.9), encoded by MetaCyc_GHHD_4092_MONOMER.
- 3'-phospho-L-histidine + alpha-lactose <=> lactose 6-phosphate + a [protein]-L-histidine in the intracellular. MNXR62005_i (EC 2.7.1.69), encoded by MetaCyc_GHHD_4099_MONOMER.
- H2O + a [protein]-L-histidine + D-fructofuranose 1-phosphate(2-) <=> keto-D-fructose + 3'-phospho-L-histidine in the intracellular. MNXR61950_i (EC 2.7.1.69), encoded by MetaCyc_GHHD_4099_MONOMER.
- sucrose + 3'-phospho-L-histidine <=> a [protein]-L-histidine + sugar phosphate in the intracellular. MNXR61610_i (EC 2.7.1.69), encoded by MetaCyc_GHHD_4099_MONOMER.
- H(+) + a protein N-phospho-L-histidine + ADP <=> ATP + a [protein]-L-histidine in the intracellular. MNXR19579_i (EC 2.7.13.3), encoded by MetaCyc_GHHD_470_MONOMER or MetaCyc_GHHD_590_MONOMER or MetaCyc_GHHD_1145_MONOMER or MetaCyc_GHHD_1324_MONOMER or MetaCyc_GHHD_1382_MONOMER or MetaCyc_GHHD_1483_MONOMER or MetaCyc_GHHD_1654_MONOMER or MetaCyc_GHHD_1728_MONOMER or MetaCyc_GHHD_2279_MONOMER or MetaCyc_GHHD_2350_MONOMER or MetaCyc_GHHD_2515_MONOMER or MetaCyc_GHHD_2859_MONOMER or MetaCyc_GHHD_2899_MONOMER or MetaCyc_GHHD_3012_MONOMER or MetaCyc_GHHD_3418_MONOMER or MetaCyc_GHHD_3730_MONOMER or MetaCyc_GHHD_3998_MONOMER or MetaCyc_GHHD_4108_MONOMER or MetaCyc_GHHD_4187_MONOMER or MetaCyc_GHHD_4562_MONOMER or MetaCyc_GHHD_4732_MONOMER or MetaCyc_GHHD_4800_MONOMER or MetaCyc_GHHD_4824_MONOMER or MetaCyc_GHHD_114_MONOMER or MetaCyc_GHHD_157_MONOMER or MetaCyc_GHHD_710_MONOMER or MetaCyc_GHHD_1559_MONOMER or MetaCyc_GHHD_1683_MONOMER or MetaCyc_GHHD_3228_MONOMER or MetaCyc_GHHD_3336_MONOMER.
- 2 H(+) + 2 a reduced c-type cytochrome + pyruvate <=> 2 ferricytochrome c + (R)-lactate in the intracellular. MNXR61920_i (EC 1.1.2.4), encoded by MetaCyc_GHHD_739_MONOMER or MetaCyc_GHHD_3327_MONOMER.
- 2 H2O + 4 ferricytochrome c <=> 4 a reduced c-type cytochrome + dioxygen in the intracellular. MNXR61914_i (EC 1.9.3.1), encoded by MetaCyc_GHHD_3132_MONOMER or MetaCyc_GHHD_1592_MONOMER or MetaCyc_GHHD_1997_MONOMER or MetaCyc_GHHD_3117_MONOMER or MetaCyc_GHHD_3131_MONOMER.
- H(+) + 2-hydroxy-6-oxohepta-2,4-dienoate <=> 3-methylcatechol + dioxygen in the intracellular. MNXR21314_i (EC 1.13.11.2), encoded by MetaCyc_GHHD_538_MONOMER.
- H(+) + 2-iminoacetate + hydrogen peroxide <=> glycine + dioxygen in the intracellular. MNXR22261_i (EC 1.4.3.19), encoded by MetaCyc_GHHD_3087_MONOMER.
- S-alkyl-L-cysteine + glycine <=> a [Cys-Gly]-S-conjugate + H2O in the intracellular. MNXR36124_i (EC 3.4.11.2), encoded by MetaCyc_GHHD_1372_MONOMER.
- H2O + 4-hydroxy-2-nonenal-[Cys-Gly] conjugate <=> glycine + 4-hydroxy-2-nonenal-[L-Cys] conjugate in the intracellular. MNXR63160_i (EC 3.4.11.2), no gene assigned.
- NH4(+) + hydrogen peroxide + pyruvate <=> D-alanine zwitterion + H2O + dioxygen in the intracellular. D-alanine:oxygen oxidoreductase (deaminating) (EC 1.4.3.19, 1.4.3.3), encoded by MetaCyc_GHHD_3087_MONOMER.
- H(+) + a peptidoglycan tetramer with L,D cross-links (L-lys-D-Asn-L-Lys) + 4 D-alanine zwitterion + Undecaprenyl diphosphate <=> 2 a peptidoglycan dimer (tetrapeptide) + 3 H2O in the intracellular. MNXR62356_i (EC 3.4.16.-), no gene assigned.
- 4 H2O + 2 a peptidoglycan dimer (mycobacteria) <=> H(+) + a peptidoglycan with D,D cross-links (mycobacteria) + 4 D-alanine zwitterion + ω, mono-trans,octa-cis-decaprenyl diphosphate in the intracellular. MNXR21182_i, encoded by MetaCyc_GHHD_4994_MONOMER.
- H(+) + ω, mono-trans,octa-cis-decaprenyl diphosphate + a peptidoglycan dimer (mycobacteria) <=> 2 N-acetylglucosamine--N-acetylmuramyl-(pentapeptide) pyrophosphoryl-decaprenol in the intracellular. MNXR21372_i (EC 2.4.1.-), encoded by MetaCyc_GHHD_4994_MONOMER.
- H(+) + N-acetylglucosamine--N-acetylmuramyl-(pentapeptide) pyrophosphoryl-decaprenol + UDP <=> N-acetylmuramoyl-pentapeptide-diphospho-decaprenol + UDP-N-acetyl-alpha-D-glucosamine(2-) in the intracellular. MNXR62270_i (EC 2.4.1.227), encoded by MetaCyc_GHHD_2980_MONOMER.
- UDP-N-acetylmuramoyl-L-alanyl-D-glutamyl-6-carboxy-L-lysyl-D-alanyl-D-alanine + trans,octacis-decaprenyl phosphate <=> N-acetylmuramoyl-pentapeptide-diphospho-decaprenol + UMP(2-) in the intracellular. MNXR62269_i (EC 2.7.8.-), encoded by MetaCyc_GHHD_2983_MONOMER.
- UMP(2-) + α-D-galactosyl-diphosphoundecaprenol <=> ditrans,octacis-undecaprenyl phosphate + UDP-alpha-D-galactose in the intracellular. MNXR61617_i (EC 2.7.8.6), encoded by MetaCyc_GHHD_1020_MONOMER.
- ditrans,octacis-undecaprenyl phosphate + UDP-N-acetylmuramoyl-L-alanyl-γ-D-glutamyl-L-lysyl-D-alanine <=> N-acetylmuramoyl-L-alanyl-γ-D-glutamyl-L-lysyl- D-alanyl-diphosphoundecaprenol + UMP(2-) in the intracellular. MNXR37391_i (EC 2.7.8.13), encoded by MetaCyc_GHHD_2983_MONOMER.
- H(+) + N-acetylmuramoyl-L-alanyl-D-glutamyl-L-lysyl-D-alanine-diphosphoundecaprenyl-N-acetylglucosamine + UDP <=> N-acetylmuramoyl-L-alanyl-γ-D-glutamyl-L-lysyl- D-alanyl-diphosphoundecaprenol + UDP-N-acetyl-alpha-D-glucosamine(2-) in the intracellular. MNXR62354_i (EC 2.4.1.227), encoded by MetaCyc_GHHD_2980_MONOMER.
- UDP-N-acetylmuramoyl-L-alanyl-gamma-D-glutamyl-L-lysyl-D-alanyl-D-alanine(3-) + ditrans,octacis-undecaprenyl phosphate <=> undecaprenyldiphosphonato-N-acetylmuramoyl-L-alanyl-D-gamma-glutamyl-L-lysyl-D-alanyl-D-alanine + UMP(2-) in the intracellular. MNXR36198_i (EC 2.7.8.13), encoded by MetaCyc_GHHD_2983_MONOMER.
- 4 H2O + 2 a peptidoglycan dimer (mycobacteria) <=> H(+) + a peptidoglycan with L,D cross-links (mycobacteria) + 4 D-alanine zwitterion + ω, mono-trans,octa-cis-decaprenyl diphosphate in the intracellular. MNXR21181_i, encoded by MetaCyc_GHHD_3205_MONOMER.
- H(+) + a peptidoglycan with D,D cross-link (E. faecium) + 4 D-alanine zwitterion + Undecaprenyl diphosphate <=> 2 a peptidoglycan dimer (E. faeciums) + 3 H2O in the intracellular. MNXR62358_i (EC 3.4.16.4), encoded by MetaCyc_GHHD_4579_MONOMER or MetaCyc_GHHD_4267_MONOMER.
- H(+) + a peptidoglycan dimer (E. faeciums) + Undecaprenyl diphosphate <=> 2 N-acetylmuramoyl-L-alanyl-D-isoglutaminyl-N-(β-D-asparaginyl)-L-lysyl-D-alanyl-D-alanine-diphosphoundecaprenyl-N-acetylglucosamine in the intracellular. MNXR62357_i (EC 2.4.1.129), encoded by MetaCyc_GHHD_2986_MONOMER or MetaCyc_GHHD_4994_MONOMER or MetaCyc_GHHD_5031_MONOMER.
- a peptidoglycan dimer (meso-diaminopimelate containing) + 2 H2O <=> a peptidoglycan with D,D cross-links (meso-diaminopimelate containing) + 2 D-alanine zwitterion + Undecaprenyl diphosphate in the intracellular. MNXR62348_i (EC 3.4.16.4), encoded by MetaCyc_GHHD_4579_MONOMER or MetaCyc_GHHD_4267_MONOMER.
- H(+) + a peptidoglycan with D,D cross-link (S. aureus) + 4 D-alanine zwitterion + Undecaprenyl diphosphate <=> 2 a peptidoglycan dimer (S. aureus) + 3 H2O in the intracellular. MNXR62278_i (EC 3.4.16.4), encoded by MetaCyc_GHHD_4579_MONOMER or MetaCyc_GHHD_4267_MONOMER.
- H(+) + a peptidoglycan dimer (S. aureus) + Undecaprenyl diphosphate <=> 2 undecaprenyldiphospho-N-acetyl-(N-acetylglucosaminyl)muramoyl-L-alanyl-D-isoglutaminyl-(glycyl)5-L-lysyl-D-alanyl-D-alanine in the intracellular. MNXR62347_i (EC 2.4.1.129), encoded by MetaCyc_GHHD_2986_MONOMER or MetaCyc_GHHD_4994_MONOMER or MetaCyc_GHHD_5031_MONOMER.
- D-alanine zwitterion + a N-acetylglucosamine--N-acetylmuramyl-(tetrapeptide) pyrophosphoryl-undecaprenol <=> a lipid II + H2O in the intracellular. MNXR19851_i (EC 3.4.16.4), encoded by MetaCyc_GHHD_4579_MONOMER or MetaCyc_GHHD_4267_MONOMER.
- D-alanine zwitterion + UDP-N-acetylmuramoyl-L-alanyl-D-glutamyl-meso-2,6-diaminoheptanedioate-D-alanine(4-) <=> UDP-N-acetylmuramoyl-L-alanyl-D-glutamyl-6-carboxy-L-lysyl-D-alanyl-D-alanine + H2O in the intracellular. UDP-N-acetylmuramoyl-L-alanyl-D-glutamyl-6-carboxy-L-lysyl-D-alanyl-D-alanine carboxypeptidase (EC 3.4.17.8), encoded by MetaCyc_GHHD_4579_MONOMER.
- D-alanine zwitterion + UDP-N-acetylmuramoyl-L-alanyl-γ-D-glutamyl-L-lysyl-D-alanine <=> UDP-N-acetylmuramoyl-L-alanyl-gamma-D-glutamyl-L-lysyl-D-alanyl-D-alanine(3-) + H2O in the intracellular. MNXR35070_i (EC 3.4.17.14), encoded by MetaCyc_GHHD_4579_MONOMER.
- H(+) + UDP-N-acetylmuramoyl-L-alanyl-gamma-D-glutamyl-L-lysyl-D-alanyl-D-alanine(3-) + ADP + phosphate <=> ATP + D-alanyl-D-alanine + UDP-N-acetylmuramoyl-L-alanyl-D-gamma-glutamyl-L-lysine(3-) in the intracellular. MNXR26369_i (EC 6.3.2.10), encoded by MetaCyc_GHHD_2984_MONOMER.
- undecaprenyldiphosphonato-N-acetyl-(N-acetylglucosaminyl)muramoyl-L-alanyl-gamma-D-glutamyl-L-lysyl-D-alanyl-D-alanine + peptidoglycan <=> peptidoglycan + Undecaprenyl diphosphate in the intracellular. MNXR61525_i (EC 2.4.1.129), encoded by MetaCyc_GHHD_2986_MONOMER or MetaCyc_GHHD_4994_MONOMER or MetaCyc_GHHD_5031_MONOMER.
- H(+) + a peptidoglycan dimer (meso-diaminopimelate containing) + Undecaprenyl diphosphate <=> 2 N-acetylmuramoyl-L-alanyl-D-glutamyl-meso-2,6-diaminopimelyl-D-alanyl-D-alanine-diphosphoundecaprenyl-N-acetylglucosamine in the intracellular. MNXR63920_i (EC 2.4.1.129), encoded by MetaCyc_GHHD_2986_MONOMER or MetaCyc_GHHD_4994_MONOMER or MetaCyc_GHHD_5031_MONOMER.
- H(+) + S-adenosyl-L-homocysteine + a phospholipid cyclopropane fatty acid <=> a phospholipid olefinic fatty acid + S-adenosyl-L-methionine in the intracellular. S-Adenosyl-L-methionine:unsaturated-phospholipid methyltransferase (cyclizing) (EC 2.1.1.79), encoded by MetaCyc_GHHD_1605_MONOMER or MetaCyc_GHHD_1061_MONOMER.
- NADH(2-) + H2O <=> (6R)-6beta-hydroxy-1,4,5,6-tetrahydronicotinamide adenine dinucleotide in the intracellular. MNXR22349_i, no gene assigned.
- NADH(2-) + H2O <=> (6S)-6beta-hydroxy-1,4,5,6-tetrahydronicotinamide adenine dinucleotide in the intracellular. MNXR22348_i, no gene assigned.
- 2 H(+) + AMP + NMNH <=> NADH(2-) + H2O in the intracellular. MNXR9877_i (EC 3.6.1.18, 3.6.1.22, 3.6.1.9), encoded by MetaCyc_GHHD_1661_MONOMER.
- H(+) + ADP + phosphate + 3-methylglutaconyl-CoA <=> ATP + bicarbonate + 3-methylcrotonyl-CoA in the intracellular. MNXR62030_i (EC 6.4.1.4), encoded by MetaCyc_GHHD_2014_MONOMER.
- H2O + a trans-2-enoyl-CoA <=> a (3R)-3-hydroxyacyl-CoA in the intracellular. MNXR22911_i (EC 4.2.1.119), encoded by MetaCyc_GHHD_339_MONOMER or MetaCyc_GHHD_588_MONOMER or MetaCyc_GHHD_784_MONOMER or MetaCyc_GHHD_1166_MONOMER or MetaCyc_GHHD_1248_MONOMER or MetaCyc_GHHD_2287_MONOMER or MetaCyc_GHHD_2419_MONOMER or MetaCyc_GHHD_2544_MONOMER or MetaCyc_GHHD_2634_MONOMER or MetaCyc_GHHD_2750_MONOMER or MetaCyc_GHHD_2753_MONOMER or MetaCyc_GHHD_2773_MONOMER or MetaCyc_GHHD_2861_MONOMER or MetaCyc_GHHD_3000_MONOMER or MetaCyc_GHHD_3512_MONOMER or MetaCyc_GHHD_3732_MONOMER or MetaCyc_GHHD_4050_MONOMER or MetaCyc_GHHD_4686_MONOMER or MetaCyc_GHHD_4690_MONOMER or MetaCyc_GHHD_4805_MONOMER.
- a cis-2-enoyl-CoA + H2O <=> a (3R)-3-hydroxyacyl-CoA in the intracellular. MNXR22956_i (EC 4.2.1.17), encoded by MetaCyc_GHHD_339_MONOMER or MetaCyc_GHHD_588_MONOMER or MetaCyc_GHHD_784_MONOMER or MetaCyc_GHHD_1166_MONOMER or MetaCyc_GHHD_1248_MONOMER or MetaCyc_GHHD_2287_MONOMER or MetaCyc_GHHD_2419_MONOMER or MetaCyc_GHHD_2544_MONOMER or MetaCyc_GHHD_2634_MONOMER or MetaCyc_GHHD_2750_MONOMER or MetaCyc_GHHD_2753_MONOMER or MetaCyc_GHHD_2773_MONOMER or MetaCyc_GHHD_2861_MONOMER or MetaCyc_GHHD_3000_MONOMER or MetaCyc_GHHD_3512_MONOMER or MetaCyc_GHHD_3732_MONOMER or MetaCyc_GHHD_4050_MONOMER or MetaCyc_GHHD_4686_MONOMER or MetaCyc_GHHD_4690_MONOMER or MetaCyc_GHHD_4805_MONOMER or MetaCyc_GHHD_1497_MONOMER or MetaCyc_GHHD_2777_MONOMER.
- a cis-3-enoyl-CoA <=> a trans-2-enoyl-CoA in the intracellular. MNXR20332_i (EC 5.3.3.8), encoded by MetaCyc_GHHD_1796_MONOMER.
- H(+) + alpha-D-glucose 6-phosphate(2-) + GDP-D-glucose <=> H(+) + GDP(2-) + alpha,alpha-trehalose 6-phosphate(2-) in the intracellular. MNXR61575_i (EC 2.4.1.36), no gene assigned.
- H(+) + CoA + itaconate(2-) + GTP <=> itaconyl-CoA(5-) + GDP(2-) + phosphate in the intracellular. Itaconate:CoA ligase (GDP-forming) (EC 6.2.1.4), encoded by MetaCyc_GHHD_4286_MONOMER.
- H(+) + a dolichyl phosphate + GDP-alpha-D-mannose <=> GDP(2-) + a dolichyl β-D-mannosyl phosphate in the intracellular. MNXR61591_i (EC 2.4.1.83), encoded by MetaCyc_GHHD_2397_MONOMER.
- H(+) + guanosine 3',5'-bis(diphosphate) + AMP <=> ATP + GDP(2-) in the intracellular. MNXR55552_i (EC 2.7.6.5), encoded by MetaCyc_GHHD_1698_MONOMER or MetaCyc_GHHD_2160_MONOMER.
- H2O + dGDP + an oxidized NrdH glutaredoxin-like protein <=> GDP(2-) + a reduced NrdH glutaredoxin-like protein in the intracellular. MNXR63988_i (EC 1.17.4.-), no gene assigned.
- CDP + an oxidized NrdH glutaredoxin-like protein <=> H2O + dCDP + a reduced NrdH glutaredoxin-like protein in the intracellular. MNXR62119_i (EC 1.17.4.-), no gene assigned.
- UDP + a reduced NrdH glutaredoxin-like protein <=> H2O + dUDP + an oxidized NrdH glutaredoxin-like protein in the intracellular. MNXR63986_i (EC 1.17.4.-), no gene assigned.
- H2O + dADP + an oxidized NrdH glutaredoxin-like protein <=> ADP + a reduced NrdH glutaredoxin-like protein in the intracellular. MNXR63987_i (EC 1.17.4.-), no gene assigned.
- H(+) + alpha,alpha-trehalose 6-phosphate(2-) + ADP <=> alpha-D-glucose 6-phosphate(2-) + ADP-D-glucose in the intracellular. MNXR22870_i (EC 2.4.1.-), no gene assigned.
- 2 H(+) + diphosphate(3-) + AMP + a [tRNAIle2]-2-lysidine34 <=> a [tRNAIle2]-cytidine34 + ATP + L-lysinium(1+) in the intracellular. MNXR63196_i (EC 6.3.4.19), encoded by MetaCyc_GHHD_4577_MONOMER.
- sn-glycerol 1-phosphate(2-) + a diacylglycerol prolipoprotein <=> a prolipoprotein + sn-glycerol 3-phosphate(2-) in the intracellular. MNXR63856_i, encoded by MetaCyc_GHHD_2924_MONOMER.
- 1-pyrroline-3-hydroxy-5-carboxylate + NADP(+) + 2 H2O <=> NADPH + H(+) + 4-hydroxy-L-glutamate: C5H8NO5 in the intracellular. RXN-14050, encoded by MetaCyc_GHHD_4082_MONOMER.
- H(+) + (S)-2-hydroxy-2-ethyl-3-oxobutanoate + NADPH <=> (2R,3R)-2,3-dihydroxy-3-methylpentanoate + NADP(+) in the intracellular. MNXR3146_i (EC 1.1.1.86), encoded by MetaCyc_GHHD_3613_MONOMER.
- H(+) + NADPH + 4-(3'-acetyl-5'-hydroxy-4'-oxo-1',4'-dihydronapthalen-2'-yl)-3-oxobutanoate <=> NADP(+) + (S)-4-(3'-acetyl-5'-hydroxy-4'-oxo-1',4'-dihydronapthalen-2'-yl)-3-hydroxybutanoate in the intracellular. MNXR18770_i (EC 1.1.1.-), no gene assigned.
- 2 H(+) + riboflavin + NADPH <=> H(+) + reduced riboflavin + NADP(+) in the intracellular. reduced-riboflavin:NADP+ oxidoreductase (EC 1.5.1.30, 1.5.1.41), encoded by MetaCyc_GHHD_480_MONOMER or MetaCyc_GHHD_759_MONOMER or MetaCyc_GHHD_4961_MONOMER.
- H(+) + an NDP-4-dehydro-6-deoxy-α-D-glucose + NADPH <=> an NDP-4-dehydro-2,6-dideoxy-α-D-glucose + H2O + NADP(+) in the intracellular. MNXR62515_i (EC 1.17.1.-), encoded by MetaCyc_GHHD_2813_MONOMER.